A KEGG organism pathway
Organism: Klebsiella pneumoniae CG43 (Prokaryotes > Bacteria > Enterobacteria > Klebsiella)
Derived from the reference map by orthology, which does not show that the pathway is active here.

Genes
* D364_05770: transcription-repair coupling factor [K03723; EC 5.6.2.4]
* D364_22635: excinuclease ABC subunit A [K03701]
* D364_04210: excinuclease ABC subunit B [K03702]
* uvrC (D364_12260): excinuclease ABC subunit C [K03703]
* uvrD (D364_21970): DNA-dependent helicase [K03657; EC 5.6.2.4]
* D364_21285: DNA polymerase I [K02335; EC 2.7.7.7]
* ligA (D364_14050): NAD-dependent DNA ligase LigA [K01972; EC 6.5.1.2]
* D364_20415: DNA ligase [K01972; EC 6.5.1.2]

Name of this pathway: Nucleotide excision repair - Klebsiella pneumoniae CG43
KEGG pathway kpi03420
Class: Genetic Information Processing > Replication and repair
